One subsystem of Model Exported from COBRA Toolbox (hongzhonglu/yeast_GEM_multi_omics_analysis), a genome-scale metabolic model of Saccharomyces cerevisiae S288C: 6 reactions and 2 genes.

reaction | equation | compartment | EC | gene rule | PMID
bicarbonate formation | CO2 + H2O <=> bicarbonate + H+ | cytoplasm | - | - | -
bicarbonate formation | CO2 + H2O <=> bicarbonate + H+ | cytoplasm | - | - | -
bicarbonate formation | CO2 + H2O <=> bicarbonate + H+ | cytoplasm | - | NCE103 [YNL036W] | -
bicarbonate formation | CO2 + H2O <=> bicarbonate + H+ | cytoplasm | - | - | -
nitric oxide, NADH2:oxygen oxidoreductase | NADH + 2 oxygen + 2 nitric oxide => H+ + NAD + 2 nitrate | cytoplasm | - | YHB1 [YGR234W] | -
nitric oxide, NADPH2:oxygen oxidoreductase | NADPH + 2 oxygen + 2 nitric oxide => H+ + NADP(+) + 2 nitrate | cytoplasm | - | YHB1 [YGR234W] | -

Subsystem: Nitrogen metabolism